AGORA2 Escherichia coli O104 H4 str H112180283: Propanoate metabolism
Organism: Escherichia coli O104 H4 str H112180283
11 reactions and 20 genes.

- Acetoacetate + ATP + CoA → Acetoacetyl-CoA + AMP + Diphosphate in the cytosol. Acetoacetyl Coenzyme A:Acetate Coa-Transferase (EC 6.2.1.16), encoded by unknown gene and Escherichia_coli_O104_H4_str_H112180283__.RAST.CDS.3129.
- Succinyl-CoA ⇌ (R)-methylmalonyl-CoA(5-) in the cytosol. Methylmalonyl-CoA mutase (EC 5.4.99.2), encoded by Escherichia_coli_O104_H4_str_H112180283__.RAST.CDS.1750 or Escherichia_coli_O104_H4_str_H112180283__.RAST.CDS.1749.
- 2-Oxobutanoate + CoA → Formate + Propanoyl-CoA in the cytosol. 2-Oxobutanoate formate lyase (EC 2.3.1.54), encoded by (Escherichia_coli_O104_H4_str_H112180283__.RAST.CDS.4524 or Escherichia_coli_O104_H4_str_H112180283__.RAST.CDS.1405 or Escherichia_coli_O104_H4_str_H112180283__.RAST.CDS.1442 or Escherichia_coli_O104_H4_str_H112180283__.RAST.CDS.4619 or Escherichia_coli_O104_H4_str_H112180283__.RAST.CDS.402 or Escherichia_coli_O104_H4_str_H112180283__.RAST.CDS.1404 or Escherichia_coli_O104_H4_str_H112180283__.RAST.CDS.4546) or (Escherichia_coli_O104_H4_str_H112180283__.RAST.CDS.1404 or Escherichia_coli_O104_H4_str_H112180283__.RAST.CDS.1442 or Escherichia_coli_O104_H4_str_H112180283__.RAST.CDS.1405).
- H2O + Oxaloacetate + Propanoyl-CoA → 2-methylcitrate(3-) + CoA + H+ in the cytosol. 2-Methylcitrate Synthase (EC 2.3.3.5), encoded by Escherichia_coli_O104_H4_str_H112180283__.RAST.CDS.5252.
- 2-methylcitrate(3-) → (Z)-but-2-ene-1,2,3-tricarboxylate + H2O in the cytosol. 2-methylcitrate dehydratase (EC 4.2.1.79), encoded by Escherichia_coli_O104_H4_str_H112180283__.RAST.CDS.5253.
- (Z)-but-2-ene-1,2,3-tricarboxylate + H2O → (2S,3R)-3-hydroxybutane-1,2,3-tricarboxylate in the cytosol. 2-methylisocitrate dehydratase (EC 4.2.1.99), no gene assigned.
- (2S,3R)-3-hydroxybutane-1,2,3-tricarboxylate ⇌ Pyruvate + Succinate in the cytosol. methylisocitrate lyase (EC 4.1.3.30), encoded by Escherichia_coli_O104_H4_str_H112180283__.RAST.CDS.5251.
- phosphate + Propanoyl-CoA → CoA + Propanoyl phosphate in the cytosol. Phosphate acetyltransferase (EC 2.3.1.8), encoded by Escherichia_coli_O104_H4_str_H112180283__.RAST.CDS.2468.
- ADP + Propanoyl phosphate ⇌ ATP + Propionate in the cytosol. Propionate kinase (EC 2.7.2.1), encoded by (Escherichia_coli_O104_H4_str_H112180283__.RAST.CDS.1406 or Escherichia_coli_O104_H4_str_H112180283__.RAST.CDS.2467) or Escherichia_coli_O104_H4_str_H112180283__.RAST.CDS.1406.
- ATP + CoA + Propionate → ADP + phosphate + Propanoyl-CoA in the cytosol. Acetate Coenzyme A Ligase (ADP-Forming) (EC 6.2.1.13), encoded by (Escherichia_coli_O104_H4_str_H112180283__.RAST.CDS.256 or Escherichia_coli_O104_H4_str_H112180283__.RAST.CDS.257) and (Escherichia_coli_O104_H4_str_H112180283__.RAST.CDS.5255 or Escherichia_coli_O104_H4_str_H112180283__.RAST.CDS.5254).
- ATP + CoA + Propionate → AMP + Propanoyl-CoA + Diphosphate in the cytosol. Acetyl Coenzyme A Synthase (Propionate) (EC 6.2.1.17), encoded by Escherichia_coli_O104_H4_str_H112180283__.RAST.CDS.5255 or Escherichia_coli_O104_H4_str_H112180283__.RAST.CDS.5254.

Genes: Escherichia_coli_O104_H4_str_H112180283__.RAST.CDS.3129, Escherichia_coli_O104_H4_str_H112180283__.RAST.CDS.256, Escherichia_coli_O104_H4_str_H112180283__.RAST.CDS.257, Escherichia_coli_O104_H4_str_H112180283__.RAST.CDS.5255, Escherichia_coli_O104_H4_str_H112180283__.RAST.CDS.5254, Escherichia_coli_O104_H4_str_H112180283__.RAST.CDS.5253, Escherichia_coli_O104_H4_str_H112180283__.RAST.CDS.5251, Escherichia_coli_O104_H4_str_H112180283__.RAST.CDS.5252, Escherichia_coli_O104_H4_str_H112180283__.RAST.CDS.1750, Escherichia_coli_O104_H4_str_H112180283__.RAST.CDS.1749, Escherichia_coli_O104_H4_str_H112180283__.RAST.CDS.4524, Escherichia_coli_O104_H4_str_H112180283__.RAST.CDS.1405, Escherichia_coli_O104_H4_str_H112180283__.RAST.CDS.1442, Escherichia_coli_O104_H4_str_H112180283__.RAST.CDS.4619, Escherichia_coli_O104_H4_str_H112180283__.RAST.CDS.402, Escherichia_coli_O104_H4_str_H112180283__.RAST.CDS.1404, Escherichia_coli_O104_H4_str_H112180283__.RAST.CDS.4546, Escherichia_coli_O104_H4_str_H112180283__.RAST.CDS.1406, Escherichia_coli_O104_H4_str_H112180283__.RAST.CDS.2467, Escherichia_coli_O104_H4_str_H112180283__.RAST.CDS.2468